One subsystem of EMBL GEMs Sediminibacterium salmoneum NBRC 103935, a genome-scale metabolic model of Sediminibacterium salmoneum NBRC 103935: 28 reactions and 14 genes.
The model file names no subsystems; reactions are grouped by the subsystem or pathway that their identifiers have in BiGG, VMH, KEGG or MetaCyc, so a group may be only a fragment of its pathway.

- D-Alanyl-D-alanine + H2O -> 2 D-Alanine in the periplasm. D alanine D alanine dipeptidase (EC 3.4.13.22), no gene assigned.
- H2O + Two disacharide linked murein units, pentapeptide crosslinked tetrapeptide (A2pm->D-ala) (middle of chain) -> Two linked disacharide pentapeptide and tetrapeptide murein units (uncrosslinked, middle of chain) in the periplasm. Murein D,D-endopeptidase (murein5px4p) (periplasm), encoded by WP_026764333.1.
- H2O + Three disacharide linked murein units (tetrapeptide crosslinked tetrapeptide (A2pm->D-ala) & tetrapeptide corsslinked tetrapeptide (A2pm->D-ala)) (middle of chain) -> Three disacharide linked murein units (tetrapeptide crosslinked tetrapeptide (A2pm->D-ala), one uncrosslinked tetrapaptide) (middle of chain) in the periplasm. Murein D,D-endopeptidase (murein4px4px4p) (periplasm), encoded by WP_026764333.1.
- Three disacharide linked murein units (tetrapeptide crosslinked tetrapeptide (A2pm->D-ala), one uncrosslinked tetrapaptide) (middle of chain) -> N-Acetyl-D-glucosamine(anhydrous)N-Acetylmuramyl-tetrapeptide + Two disacharide linked murein units, tetrapeptide corsslinked tetrapeptide (A2pm->D-ala) (middle of chain) in the periplasm. Murein lytic transglycosylase (murein4px4p4p) (periplasm), encoded by WP_051417259.1.
- N-Acetyl-D-glucosamine(anhydrous)N-Acetylmuramyl-tetrapeptide + H2O -> L-alanine-D-glutamate-meso-2,6-diaminoheptanedioate-D-alanine + N-Acetyl-D-glucosamine(anhydrous)N-Acetylmuramic acid in the periplasm. N-Acetyl-D-glucosamine(anhydrous)N-Acetylmuramyl-tetrapeptide amidase (periplasm), encoded by WP_051417092.1.
- N-Acetyl-D-glucosamine(anhydrous)N-Acetylmuramic acid [periplasm] + H+ [periplasm] -> N-Acetyl-D-glucosamine(anhydrous)N-Acetylmuramic acid [cytosol] + H+ [cytosol]. GlcNAc-anhMurNAc transport in via proton symport (periplasm), encoded by WP_026764616.1.
- N-Acetyl-D-glucosamine(anhydrous)N-Acetylmuramic acid + H2O -> N-Acetyl-D-glucosamine + 1,6-anhydrous-N-Acetylmuramate in the cytosol. N-Acetyl-D-glucosamine(anhydrous)N-Acetylmuramyl beta -1,4-N-acetylglucosaminidase, no gene assigned.
- N-Acetyl-D-glucosamine + ATP -> N-Acetyl-D-glucosamine 6-phosphate + ADP + H+ in the cytosol. N-acetylglucosamine kinase (EC 2.7.1.59), no gene assigned.
- 1,6-anhydrous-N-Acetylmuramate + ATP + H2O -> N-acetylmuramate 6-phosphate + ADP + H+ in the cytosol. 1,6-anhydrous-N-Acetylmuramate kinase, encoded by WP_026763710.1.
- N-Acetyl-D-glucosamine(anhydrous)N-Acetylmuramyl-tetrapeptide [periplasm] + H+ [periplasm] -> N-Acetyl-D-glucosamine(anhydrous)N-Acetylmuramyl-tetrapeptide [cytosol] + H+ [cytosol]. GlcNAc-anhMurNAc tetrapeptide transport in via proton symport (periplasm), encoded by WP_026764616.1.
- N-Acetyl-D-glucosamine(anhydrous)N-Acetylmuramyl-tetrapeptide + H2O -> L-alanine-D-glutamate-meso-2,6-diaminoheptanedioate-D-alanine + N-Acetyl-D-glucosamine(anhydrous)N-Acetylmuramic acid in the cytosol. N-Acetyl-D-glucosamine(anhydrous)N-Acetylmuramyl-tetrapeptide amidase, encoded by WP_026763507.1 or WP_051417092.1.
- L-alanine-D-glutamate-meso-2,6-diaminoheptanedioate-D-alanine + H2O -> L-alanine-D-glutamate-meso-2,6-diaminoheptanedioate + D-Alanine in the cytosol. Tetrapeptide L,D-carboxypeptidase, encoded by WP_026765086.1.
- L-alanine-D-glutamate-meso-2,6-diaminoheptanedioate + ATP + UDP-N-acetylmuramate -> ADP + H+ + Phosphate + UDP-N-acetylmuramoyl-L-alanyl-D-gamma-glutamyl-meso-2,6-diaminopimelate in the cytosol. UDP-N-acetylmuramate:L-alanyl-gamma-D-glutamyl-meso-diaminopimelate ligase, encoded by WP_084799972.1.
- L-alanine-D-glutamate-meso-2,6-diaminoheptanedioate-D-alanine + ATP + UDP-N-acetylmuramate -> ADP + H+ + Phosphate + UDP-N-acetylmuramoyl-L-alanyl-D-gamma-glutamyl-meso-2,6-diaminopimelate-D-alanine in the cytosol. UDP-N-acetylmuramate:L-alanyl-gamma-D-glutamyl-meso-diaminopimelate-D-alanine ligase, encoded by WP_084799972.1.
- H2O + UDP-N-acetylmuramoyl-L-alanyl-D-gamma-glutamyl-meso-2,6-diaminopimelate-D-alanine -> D-Alanine + UDP-N-acetylmuramoyl-L-alanyl-D-gamma-glutamyl-meso-2,6-diaminopimelate in the cytosol. UDP-N-acetylmuramoyl-L-alanyl-D-gamma-glutamyl-meso-2,6-diaminopimelate-D-alanine L,D-carboxypeptidase, encoded by WP_026765086.1.
- N-Acetyl-D-glucosamine(anhydrous)N-Acetylmuramyl-tetrapeptide + H2O -> D-Alanine + N-Acetyl-D-glucosamine(anhydrous)N-Acetylmuramyl-tripeptide in the cytosol. N-Acetyl-D-glucosamine(anhydrous)N-Acetylmuramyl-tetrapeptide L,D-carboxypeptidase, encoded by WP_026765086.1.
- N-Acetyl-D-glucosamine(anhydrous)N-Acetylmuramyl-tripeptide + H2O -> L-alanine-D-glutamate-meso-2,6-diaminoheptanedioate + N-Acetyl-D-glucosamine(anhydrous)N-Acetylmuramic acid in the cytosol. N-Acetyl-D-glucosamine(anhydrous)N-Acetylmuramyl-tripeptide amidase, encoded by WP_026763507.1 or WP_051417092.1.
- N-Acetyl-D-glucosamine(anhydrous)N-Acetylmuramyl-tetrapeptide + H2O -> N-Acetyl-D-glucosamine + 1,6-anhydrous-N-Acetylmuramyl-tetrapeptide in the cytosol. N-Acetyl-D-glucosamine(anhydrous)N-Acetylmuramyl-tetrapeptide beta -1,4-N-acetylglucosaminidase, no gene assigned.
- 1,6-anhydrous-N-Acetylmuramyl-tetrapeptide + H2O -> D-Alanine + 1,6-anhydrous-N-Acetylmuramyl-tripeptide in the cytosol. Anhydrous-N-Acetylmuramyl-tetrapeptide L,D-carboxypeptidase, encoded by WP_026765086.1.
- 1,6-anhydrous-N-Acetylmuramyl-tripeptide + H2O -> L-alanine-D-glutamate-meso-2,6-diaminoheptanedioate + 1,6-anhydrous-N-Acetylmuramate in the cytosol. Anhydrous-N-Acetylmuramyl-tripeptide amidase, encoded by WP_026763507.1 or WP_051417092.1.
- H2O + Two disacharide linked murein units, tetrapeptide corsslinked tetrapeptide (A2pm->D-ala) (middle of chain) -> Two linked disacharide tetrapeptide murein units (uncrosslinked, middle of chain) in the periplasm. Murein D,D-endopeptidase (murein4px4p) (periplasm), encoded by WP_026764333.1.
- Two linked disacharide tetrapeptide murein units (uncrosslinked, middle of chain) -> 2 N-Acetyl-D-glucosamine(anhydrous)N-Acetylmuramyl-tetrapeptide in the periplasm. Murein lytic transglycosylase (murein4p4p) (periplasm), encoded by WP_051417259.1.
- H2O + Two disacharide linked murein units, tripeptide crosslinked tripeptide (A2pm->A2pm) (middle of chain) -> Two linked disacharide tripeptide murein units (uncrosslinked, middle of chain) in the periplasm. Murein L,D-endopeptidase (murein3px3p) (periplasm), encoded by WP_026763340.1 or WP_026763442.1 or WP_026764563.1 or WP_026764858.1 or WP_026764859.1 or WP_026764924.1.
- Two linked disacharide tripeptide murein units (uncrosslinked, middle of chain) -> 2 N-Acetyl-D-glucosamine(anhydrous)N-Acetylmuramyl-tripeptide in the periplasm. Murein lytic transglycosylase (murein3p3p) (periplasm), encoded by WP_051417259.1.
- N-Acetyl-D-glucosamine(anhydrous)N-Acetylmuramyl-tripeptide + H2O -> L-alanine-D-glutamate-meso-2,6-diaminoheptanedioate + N-Acetyl-D-glucosamine(anhydrous)N-Acetylmuramic acid in the periplasm. N-Acetyl-D-glucosamine(anhydrous)N-Acetylmuramyl-tripeptide amidase (periplasm), encoded by WP_051417092.1.
- N-Acetyl-D-glucosamine(anhydrous)N-Acetylmuramyl-tripeptide [periplasm] + H+ [periplasm] -> N-Acetyl-D-glucosamine(anhydrous)N-Acetylmuramyl-tripeptide [cytosol] + H+ [cytosol]. GlcNAc-anhMurNAc tripeptide transport in via proton symport (periplasm), encoded by WP_026764616.1.
- H2O + Two disacharide linked murein units, pentapeptide corsslinked tripeptide (A2pm->A2pm) (middle of chain) -> Two linked disacharide pentapeptide and tripeptide murein units (uncrosslinked, middle of chain) in the periplasm. Murein L,D-endopeptidase (murein5px3p) (periplasm), encoded by WP_026763340.1 or WP_026763442.1 or WP_026764563.1 or WP_026764858.1 or WP_026764859.1 or WP_026764924.1.
- Two linked disacharide tetrapeptide and tripeptide murein units (uncrosslinked, middle of chain) -> N-Acetyl-D-glucosamine(anhydrous)N-Acetylmuramyl-tripeptide + N-Acetyl-D-glucosamine(anhydrous)N-Acetylmuramyl-tetrapeptide in the periplasm. Murein lytic transglycosylase (murein4p3p) (periplasm), encoded by WP_051417259.1.

Genes: WP_026765086.1, WP_026763507.1, WP_051417092.1, WP_026764616.1, WP_026763710.1, WP_026764333.1, WP_026763340.1, WP_026763442.1, WP_026764563.1, WP_026764858.1, WP_026764859.1, WP_026764924.1, WP_051417259.1, WP_084799972.1

Subsystem: Murein Recycling